EMBL GEMs Fusobacterium necrophorum subsp funduliforme ATCC 51357, a genome-scale metabolic model of Fusobacterium necrophorum subsp funduliforme ATCC 51357: subsystems with one or two reactions
The model file names no subsystems; reactions are grouped by the subsystem or pathway that their identifiers have in BiGG, VMH, KEGG or MetaCyc, so a group may be only a fragment of its pathway.

1. 3-oxoadipyl-CoA thiolase, EC 2.3.1.174
   CoA + 3-Oxoadipyl-CoA => Acetyl-CoA + Succinyl-CoA  (cytosol)
   Genes: WP_005959342.1
Subsystem: Benzoate degradation

1. 4-hydroxybutanoyl-CoA dehydratase
   4-Hydroxybutanoyl-CoA => H2O + Vinylacetyl-CoA  (cytosol)
   Genes: WP_005955843.1
2. HCO3 equilibration reaction, EC 4.2.1.1
   CO2 + H2O <=> H+ + Bicarbonate  (cytosol)
   Genes: none (spontaneous)
Subsystem: Butanoate metabolism

1. Acyl-CoA dehydrogenase (butanoyl-CoA), EC 1.3.99.2
   Crotonoyl-CoA + H+ + NADH => Butanoyl-CoA + NAD+  (cytosol)
   Genes: WP_005952617.1 or WP_005957030.1
2. Acyl-CoA dehydrogenase (hexanoyl-CoA), EC 1.3.1.44
   H+ + Trans-Hex-2-enoyl-CoA + NADH => Hexanoyl-CoA (n-C6:0CoA) + NAD+  (cytosol)
   Genes: WP_005952617.1 or WP_005957030.1
Subsystem: Fatty Acid Degradation

1. Acetyl-CoA synthase (propionate), EC 6.2.1.17
   ATP + CoA + Propionate (n-C3:0) => AMP + Propanoyl-CoA + Diphosphate  (cytosol)
Subsystem: Propanoate metabolism

1. Adenylate kinase (Inorganic triphosphate), EC 2.7.4.3
   AMP + Inorganic triphosphate <=> ADP + Diphosphate  (cytosol)
   Genes: WP_005957625.1
Subsystem: Nucleotide Metabolism

1. Adenylate kinase (d form)
   DAMP + DATP <=> 2 DADP  (cytosol)
   Genes: WP_005957625.1
Subsystem: Nucleotides

1. 4 amino 5 hydroxymethyl 2 methylpyrimidine synthetase
   5-amino-1-(5-phospho-D-ribosyl)imidazole + 2 H+ => 4-Amino-5-hydroxymethyl-2-methylpyrimidine + Glycolaldehyde + Phosphate  (cytosol)
   Genes: WP_005958401.1
Subsystem: Thiamine metabolism

1. Phosphoribosylaminoimidazole carboxylase, EC 4.1.1.21
   5-amino-1-(5-phospho-D-ribosyl)imidazole + CO2 <=> 5-amino-1-(5-phospho-D-ribosyl)imidazole-4-carboxylate + H+  (cytosol)
   Genes: WP_005959576.1
Subsystem: IMP Biosynthesis

1. Alcohol dehydrogenase Propanal, EC 1.1.1.202
   H+ + NADH + Propanal <=> NAD+ + 1-Propanol  (cytosol)
   Genes: WP_005959374.1
Subsystem: 1 2 Propanediol Catabolism

1. L-arginine transport via ABC system, EC 3.6.3.21
   ATP [cytosol] + H2O [cytosol] + L-Arginine [extracellular space] => ADP [cytosol] + L-Arginine [cytosol] + H+ [cytosol] + Phosphate [cytosol]
   Genes: WP_005954612.1 and WP_005954613.1 and WP_005954614.1
2. L-threonine transport via ABC system
   ATP [cytosol] + H2O [cytosol] + L-Threonine [extracellular space] => ADP [cytosol] + H+ [cytosol] + Phosphate [cytosol] + L-Threonine [cytosol]
   Genes: WP_005955752.1 and WP_005955756.1 and WP_005957923.1 and WP_005957927.1 and WP_005957934.1
Subsystem: ATP-driven transport

1. DCMP deaminase, EC 3.5.4.12
   DCMP + H+ + H2O <=> DUMP + Ammonium  (cytosol)
   Genes: WP_005956237.1
2. Uridine kinase (ITP:Uridine), EC 2.7.1.48
   ITP + Uridine => H+ + IDP + UMP  (cytosol)
   Genes: WP_005958315.1
Subsystem: Pyrimidine metabolism

1. Dihydroxyacetone kinase, EC 2.7.1.29
   ATP + Dihydroxyacetone => ADP + Dihydroxyacetone phosphate + H+  (cytosol)
   Genes: WP_005956695.1
Subsystem: Glycerolipid metabolism

1. Dihydroneopterin aldolase
   Dihydroneopterin => Glycolaldehyde + 2 Amino 4 hydroxy 6 hydroxymethyl 7 8 dihydropteridine  (cytosol)
   Genes: WP_005956883.1
2. Dihydropteroate synthase
   4-Aminobenzoate + 2 Amino 4 hydroxy 6 hydroxymethyl 7 8 dihydropteridine => Dihydropteroate + H2O  (cytosol)
   Genes: WP_005956871.1
Subsystem: Folate biosynthesis

1. GTP cyclohydrolase II
   GTP + 3 H2O => Formate + 2 H+ + Diphosphate + 2 5 Diamino 6 hydroxy 4 5 phosphoribosylamino pyrimidine  (cytosol)
   Genes: WP_005955794.1
2. Diaminohydroxyphosphoribosylaminopyrimidine deaminase
   H+ + H2O + 2 5 Diamino 6 hydroxy 4 5 phosphoribosylamino pyrimidine => 5-Amino-6-(5'-phosphoribosylamino)uracil + Ammonium  (cytosol)
   Genes: WP_005959379.1
Subsystem: Riboflavin metabolism

1. D Lysine2 oxoglutarate aminotransferase
   2-Oxoglutarate + D-Lysine <=> D-Glutamate + 6-Amino-2-oxohexanoate  (cytosol)
   Genes: WP_035907584.1
2. D Lysinepyruvate aminotransferase
   Pyruvate + D-Lysine <=> D-Alanine + 6-Amino-2-oxohexanoate  (cytosol)
   Genes: WP_035907584.1
Subsystem: Lysine metabolism

1. Decaprenyl synthase, EC 2.5.1.91
   Farnesyl diphosphate + 7 Isopentenyl diphosphate => 7 Diphosphate + All trans Decaprenyl diphosphate  (cytosol)
   Genes: WP_005956060.1
2. Undecaprenyl-diphosphate synthase
   Isopentenyl diphosphate + All trans Decaprenyl diphosphate => Diphosphate + Undecaprenyl diphosphate  (cytosol)
   Genes: WP_005956060.1
Subsystem: Polyprenyl Metabolism

1. Galactose 1 phosphate uridylyltransferase, EC 2.7.7.64
   Alpha-D-Galactose 1-phosphate + H+ + UTP <=> Diphosphate + UDPgalactose  (cytosol)
   Genes: WP_005958323.1
Subsystem: Galactose metabolism

1. Glycerate kinase, EC 2.7.1.31
   ATP + (R)-Glycerate => 3-Phospho-D-glycerate + ADP + H+  (cytosol)
Subsystem: Glyoxylate Metabolism

1. Glutathione peridoxase, EC 1.11.1.9
   2 Reduced glutathione + Hydrogen peroxide => Oxidized glutathione + 2 H2O  (cytosol)
   Genes: WP_005955804.1
Subsystem: Glutathione metabolism

1. Hydroxylamine reductase, EC 1.7.99.1
   2 H+ + NADH + Hydroxylamine => H2O + NAD+ + Ammonium  (cytosol)
   Genes: WP_035907613.1
2. NTRARz
   Nitrate + Reduced thioredoxin => H2O + Nitrite + Oxidized thioredoxin  (cytosol)
   Genes: WP_005958408.1
Subsystem: Nitrite metabolism

1. HSDx, EC 1.1.1.3
   L-Homoserine + NAD+ <=> L-Aspartate 4-semialdehyde + H+ + NADH  (cytosol)
   Genes: WP_005952599.1
2. Threonine aldolase, EC 4.1.2.5
   L-Threonine => Acetaldehyde + Glycine  (cytosol)
   Genes: WP_005957758.1
Subsystem: Glycine, serine, alanine, and threonine metabolism

1. B-ketoacyl synthetase (palmitate, n-C16:0), EC 2.3.1.85
   Acetyl-CoA + 20 H+ + 7 Malonyl-CoA + 14 NADPH => 7 CO2 + 8 CoA + 6 H2O + Hexadecanoate (n-C16:0) + 14 NADP+  (cytosol)
   Genes: WP_005958414.1 and WP_005958417.1
Subsystem: Fatty acid elongation

1. Alpha glucosidase, EC 3.2.1.20
   H2O + Maltose => 2 D-Glucose  (cytosol)
   Genes: WP_005959502.1
Subsystem: Starch and sucrose metabolism

1. Malic enzyme (NAD), EC 1.1.1.39
   L-Malate + NAD+ => CO2 + NADH + Pyruvate  (cytosol)
   Genes: WP_005956971.1
2. Malic enzyme (NADP), EC 1.1.1.40
   L-Malate + NADP+ => CO2 + NADPH + Pyruvate  (cytosol)
   Genes: WP_005956971.1
Subsystem: Anaplerotic Reactions

1. 2C-methyl-D-erythritol 2,4 cyclodiphosphate dehydratase
   2-C-methyl-D-erythritol 2,4-cyclodiphosphate + H+ + Ferredoxin (reduced form 4:2) => 1-hydroxy-2-methyl-2-(E)-butenyl 4-diphosphate + H2O + Ferredoxin (oxidized form 4:2)  (cytosol)
   Genes: WP_005958407.1
2. Phosphopantothenate-cysteine ligase, EC 6.3.2.5
   D-4'-Phosphopantothenate + CTP + L-Cysteine => N-((R)-4-Phosphopantothenoyl)-L-cysteine + CDP + H+ + Phosphate  (cytosol)
   Genes: WP_005959461.1
Subsystem: Vitamins and Cofactor Biosynthesis

1. Mehler reaction, EC 1.6.3.2
   H+ + NADPH + 0.5 O2 => H2O + NADP+  (cytosol)
   Genes: WP_005957467.1
Subsystem: Photosynthesis

1. 5,10-methylenetetrahydrofolate reductase (Ferredoxin) Electron bifurcating
   H+ + 5,10-Methylenetetrahydrofolate + 2 NADH + Ferredoxin (oxidized form 4:2) <=> 5-Methyltetrahydrofolate + 2 NAD+ + Ferredoxin (reduced form 4:2)  (cytosol)
Subsystem: Wood Ljungadhl Pathway

1. MYCTR
   NADP+ + 2 Mycothiol (reduced) <=> H+ + NADPH + Mycothiol (oxidized - dimer)  (cytosol)
   Genes: WP_005959477.1
2. MYCTR2
   Oxidized glutathione + 2 Mycothiol (reduced) <=> 2 Reduced glutathione + Mycothiol (oxidized - dimer)  (cytosol)
   Genes: WP_005959477.1
Subsystem: Redox Metabolism

1. NAPRTase, EC 2.4.2.11
   H+ + Nicotinate + 5-Phospho-alpha-D-ribose 1-diphosphate => Nicotinate D-ribonucleotide + Diphosphate  (cytosol)
   Genes: WP_005958826.1
Subsystem: Nicotinate and nicotinamide metabolism

1. Nucleoside-triphosphatase (ATP), EC 3.6.4.9
   ATP + H2O => ADP + H+ + Phosphate  (cytosol)
   Genes: WP_005957285.1 or WP_005957639.1 or WP_080574417.1
2. ATP maintenance requirement, EC 3.6.1.15, 3.6.1.3, 3.6.1.5
   ATP + H2O => ADP + H+ + Phosphate  (cytosol)
   Genes: none (spontaneous)
Subsystem: Biomass and maintenance functions

1. Nitrite Reductase (hydroxylamine forming)
   5 H+ + Nitrite + 2 Ferredoxin (reduced form 4:2) => H2O + 2 Ferredoxin (oxidized form 4:2) + Hydroxylamine  (cytosol)
Subsystem: Nitrate Reduction Pathway

1. Pyridoxal-5-phosphate synthase
   Glyceraldehyde 3-phosphate + L-Glutamine + Alpha-D-Ribose 5-phosphate => L-Glutamate + H+ + 3 H2O + Phosphate + Pyridoxal 5'-phosphate  (cytosol)
2. Ornithine transacetylase, EC 2.3.1.35
   N2-Acetyl-L-ornithine + L-Glutamate <=> N-Acetyl-L-glutamate + Ornithine  (cytosol)
   Genes: WP_005958338.1
Subsystem: Amino Acid Metabolism

1. Oxalate decarboxylase, EC 4.1.1.2
   H+ + Oxalate => CO2 + Formate  (cytosol)
   Genes: WP_005953419.1
Subsystem: Photorespiration/Glyoxylate Degredation

1. Pyruvate dehydrogenase (lipoamide), EC 1.2.4.1
   H+ + Pyruvate + Lipoamide => CO2 + S-Acetyldihydrolipoamide  (cytosol)
   Genes: WP_005959477.1
2. Pyruvate dehydrogenase (dihydrolipoamide) reversible, EC 2.3.1.12
   CoA + S-Acetyldihydrolipoamide <=> Acetyl-CoA + Dihydrolipoamide  (cytosol)
Subsystem: Gluconeogenesis

1. Pyruvate dehydrogenase (dihydrolipoamide dehydrogenase) reversible, EC 1.8.1.4
   NAD+ + Dihydrolipoamide => H+ + NADH + Lipoamide  (cytosol)
   Genes: WP_005959477.1
Subsystem: TCA cycle

1. PLIPA1E160, EC 3.1.1.32
   H2O + Phosphatidylethanolamine (dihexadecanoyl, n-C16:0) => 2-Acyl-sn-glycero-3-phosphoethanolamine (n-C16:0) + H+ + Hexadecanoate (n-C16:0)  (cytosol)
2. PLIPA1E180, EC 3.1.1.32
   H2O + Phosphatidylethanolamine (dioctadecanoyl, n-C18:0) => 2-Acyl-sn-glycero-3-phosphoethanolamine (n-C18:0) + H+ + Octadecanoate (n-C18:0)  (cytosol)
Subsystem: Fatty Acid Metabolism

1. Purine nucleoside phosphorylase, EC 2.4.2.1
   Phosphate + N Ribosylnicotinamide C11H15N2O5 <=> H+ + Nicotinamide + Alpha-D-Ribose 1-phosphate  (cytosol)
   Genes: WP_005959401.1
Subsystem: NAD Metabolism

1. D sorbitol dehydrogenase  D fructose producing, EC 1.1.1.15
   NAD+ + D-Sorbitol => D-Fructose + H+ + NADH  (cytosol)
Subsystem: Fructose and mannose metabolism

1. D sorbitol transport in via proton symport
   H+ [extracellular space] + D-Sorbitol [extracellular space] => H+ [cytosol] + D-Sorbitol [cytosol]
   Genes: WP_005957776.1
Subsystem: Secondary transporters

1. Succinyl-coA reductase (NADPH), EC 1.2.1.76
   H+ + NADPH + Succinyl-CoA <=> CoA + NADP+ + Succinic semialdehyde  (cytosol)
Subsystem: Oxidoreduction of electron transfer metabolites

1. Succinate transport via ABC system
   ATP [cytosol] + H2O [cytosol] + Succinate [extracellular space] => ADP [cytosol] + H+ [cytosol] + Phosphate [cytosol] + Succinate [cytosol]
   Genes: WP_005959418.1
Subsystem: SUCC transport

1. Sulfite reductase  NADPH2, EC 1.8.1.2
   4 H+ + 3 NADPH + Sulfite => 3 H2O + Hydrogen sulfide + 3 NADP+  (cytosol)
Subsystem: Phosphate and sulfur

1. DTDP-4-dehydrorhamnose reductase, EC 1.1.1.133
   DTDP-L-rhamnose + NADP+ <=> DTDP-4-dehydro-6-deoxy-L-mannose + H+ + NADPH  (cytosol)
   Genes: WP_005958804.1
Subsystem: Lipopolysaccharide biosynthesis

1. Tryptophan transaminase, EC 2.6.1.27
   2-Oxoglutarate + L-Tryptophan <=> L-Glutamate + Indolepyruvate  (cytosol)
   Genes: WP_005957559.1 or WP_005959665.1 or WP_035907584.1
Subsystem: Tryptophan metabolism